Organism: Rattus norvegicus
Category: Metabolic
Propagated by homology from PW022297

## Reactions among these elements
1. Dihydroxyacetone phosphate + NADH => Glycerol 3-phosphate + NAD; catalysed by Glycerol-3-phosphate dehydrogenase [NAD(+)], cytoplasmic
2. Palmitoleyl-CoA + Glycerol 3-phosphate => Coenzyme A + LysoPA(16:1(9Z)/0:0); catalysed by Glycerol-3-phosphate acyltransferase (Gpat2), glycerol-3-phosphate acyltransferase
3. LysoPA(16:1(9Z)/0:0) + Nervonoyl-CoA => Coenzyme A + PA(16:1(9Z)/24:1(15Z)); catalysed by 1-Acyl-sn-glycerol-3-phosphate acyltransferase
4. PA(16:1(9Z)/24:1(15Z)) + Water => DG(16:1(9Z)/24:1(15Z)/0:0) + Phosphate; catalysed by Phosphatidate phosphatase
5. DG(16:1(9Z)/24:1(15Z)/0:0) + Palmitoleyl-CoA => TG(16:1(9Z)/24:1(15Z)/16:1(9Z)) + Coenzyme A; catalysed by Diacylglycerol O-acyltransferase

## Proteins
Glycerol-3-phosphate dehydrogenase [NAD(+)], cytoplasmic (Gpd1, Q5I0F4)

## Metabolites
Coenzyme A; DG(16:1(9Z)/24:1(15Z)/0:0); Dihydroxyacetone phosphate; Glycerol 3-phosphate; Hydrogen Ion; LysoPA(16:1(9Z)/0:0); NAD; NADH; Nervonoyl-CoA; PA(16:1(9Z)/24:1(15Z)); Palmitoleyl-CoA; Phosphate; TG(16:1(9Z)/24:1(15Z)/16:1(9Z)); Water

## Summary
A triglyceride (TG, triacylglycerol, TAG, or triacylglyceride) is an ester derived from glycerol and three fatty acids. Triglycerides are the main constituents of body fat in humans and other animals, as well as vegetable fat. They are also present in the blood to enable the bidirectional transference of adipose fat and blood glucose from the liver, and are a major component of human skin oils. (Wikipedia) De novo biosynthesis of triglycerides is also known as the phosphatidic acid pathway, and it is mainly associated with the liver and adipose tissue. All membrane-localized enzymes are coloured dark green in the image. First, dihydroxyacetone phosphate (or glycerone phosphate) from glycolysis is used by the cytosolic enzyme glycerol-3-phosphate dehydrogenase [NAD(+)] to synthesize sn-glycerol 3-phosphate. Second, the mitochondrial outer membrane enzyme glycerol-3-phosphate acyltransferase esterifies an acyl-group to the sn-1 position of sn-glycerol 3-phosphate to form 1-acyl-sn-glycerol 3-phosphate (lysophosphatidic acid or LPA). The next three steps are localized to the endoplasmic reticulum membrane. The enzyme 1-acyl-sn-glycerol-3-phosphate acyltransferase converts LPA into phosphatidic acid (1,2-diacyl-sn-glycerol 3-phosphate) by esterifying an acyl-group to the sn-2 position of the glycerol backbone. Next, magnesium-dependent phosphatidate phosphatase catalyzes the conversion of phosphatidic acid into diacylglycerol. Last, the enzyme diacylglycerol O-acyltransferase synthesizes triacylglycerol from diacylglycerol and a fatty acyl-CoA.

Pathway: De Novo Triacylglycerol Biosynthesis TG(16:1(9Z)/24:1(15Z)/16:1(9Z)) (PW172517)